# D-Amino acid metabolism - Achromobacter sp. ES-001
KEGG pathway acha00470
Organism: Achromobacter sp. ES-001 (Prokaryotes > Bacteria > Betaproteobacteria > Achromobacter)
The steps and any description are KEGG's general ones. This genome's genes are matched to them by orthology.
Class: Metabolism > Metabolism of other amino acids

Hydroxyproline degradation, trans-4-hydroxy-L-proline => 2-oxoglutarate (module M00948, partly present):
1) Hydroxyproline <=> cis-4-Hydroxy-D-proline (R03296, EC 5.1.1.8). Catalysed by 4-hydroxyproline epimerase: KYT87_07075.
2) cis-4-Hydroxy-D-proline => 1-Pyrroline-4-hydroxy-2-carboxylate. cis-4-Hydroxy-D-proline + Acceptor <=> 1-Pyrroline-4-hydroxy-2-carboxylate + Reduced acceptor (R11428, EC 1.5.99.-). Catalysed by D-hydroxyproline dehydrogenase subunit beta: KYT87_07070; D-hydroxyproline dehydrogenase subunit alpha: KYT87_07065.
3) 1-Pyrroline-4-hydroxy-2-carboxylate => 2,5-Dioxopentanoate. 1-Pyrroline-4-hydroxy-2-carboxylate + H2O <=> 2,5-Dioxopentanoate + Ammonia (R02280, EC 3.5.4.22). Catalysed by 1-pyrroline-4-hydroxy-2-carboxylate deaminase: KYT87_03100, KYT87_07080.
4) 2,5-Dioxopentanoate => 2-Oxoglutarate. 2,5-Dioxopentanoate + NADP+ + H2O <=> 2-Oxoglutarate + NADPH + H+ (R00264, EC 1.2.1.26). Catalysed by 2,5-dioxopentanoate dehydrogenase: KYT87_14845, KYT87_24805.

Further reactions:
D-Arginine => 5-Guanidino-2-oxopentanoate. D-Arginine + Acceptor + H2O <=> 5-Guanidino-2-oxopentanoate + Ammonia + Reduced acceptor (R11018, EC 1.4.99.6). Catalysed by D-arginine dehydrogenase: KYT87_16345.
D-Ornithine <=> 5-Amino-2-oxopentanoic acid. D-Ornithine + 2-Oxo acid <=> 5-Amino-2-oxopentanoic acid + D-Amino acid (R02459, EC 2.6.1.21). Catalysed by D-alanine transaminase: KYT87_28780.
D-Arginine <=> 5-Guanidino-2-oxopentanoate. D-Arginine + 2-Oxo acid <=> 5-Guanidino-2-oxopentanoate + D-Amino acid (R02924, EC 2.6.1.21). Catalysed by D-alanine transaminase: KYT87_28780.
L-Alanine <=> D-Alanine (R00401, EC 5.1.1.1). Catalysed by alanine racemase: alr (KYT87_17430).
D-Alanine <=> Pyruvate. D-Alanine + 2-Oxoglutarate <=> Pyruvate + D-Glutamate (R01148, EC 2.6.1.21). Catalysed by D-alanine transaminase: KYT87_28780.
D-Alanine => D-Alanyl-D-alanine. ATP + 2 D-Alanine <=> ADP + Orthophosphate + D-Alanyl-D-alanine (R01150, EC 6.3.2.4). Catalysed by D-alanine-D-alanine ligase: KYT87_03435.
D-Alanine <=> Pyruvate. D-Amino acid + Pyruvate <=> 2-Oxo acid + D-Alanine (R01344, EC 2.6.1.21). Catalysed by D-alanine transaminase: KYT87_28780.
D-Alanine => O-D-Alanyl-poly(ribitol phosphate). ATP + D-Alanine + Poly(ribitol phosphate) <=> AMP + Diphosphate + O-D-Alanyl-poly(ribitol phosphate) (R02718, EC 6.1.1.13). Catalysed by D-alanine--poly(phosphoribitol) ligase subunit 1: KYT87_02695; D-alanine--poly(phosphoribitol) ligase subunit 2: KYT87_02675.
L-Aspartate <=> D-Aspartate (R00491, EC 5.1.1.13). Catalysed by aspartate racemase: KYT87_10310, KYT87_13805.
D-Glutamate => UDP-N-acetylmuramoyl-L-alanyl-D-glutamate. ATP + UDP-N-acetylmuramoyl-L-alanine + D-Glutamate <=> ADP + Orthophosphate + UDP-N-acetylmuramoyl-L-alanyl-D-glutamate (R02783, EC 6.3.2.9). Catalysed by UDP-N-acetylmuramoylalanine--D-glutamate ligase: murD (KYT87_03415).
D-Serine <=> Pyruvate. D-Serine <=> Pyruvate + Ammonia (R00221, EC 4.3.1.18). Catalysed by D-serine dehydratase: KYT87_24520.
D-Phenylalanine => Phenylpyruvate. D-Phenylalanine + H2O + Quinone <=> Phenylpyruvate + Ammonia + Hydroquinone (R01374, EC 1.4.5.1). Catalysed by D-amino-acid dehydrogenase: KYT87_08995, KYT87_10235, KYT87_13080, KYT87_18140, KYT87_24480.
D-Phenylalanine <=> Phenylpyruvate. D-Phenylalanine + 2-Oxoglutarate <=> Phenylpyruvate + D-Glutamate (R01582, EC 2.6.1.21). Catalysed by D-alanine transaminase: KYT87_28780.
L-Proline <=> D-Proline (R01255, EC 5.1.1.4). Catalysed by proline racemase: KYT87_20920.
D-Threonine <=> Acetaldehyde + Glycine. D-Threonine <=> Glycine + Acetaldehyde (R08195, EC 4.1.2.42). Catalysed by D-threonine aldolase: KYT87_00345.
LL-2,6-Diaminoheptanedioate <=> meso-2,6-Diaminoheptanedioate (R02735, EC 5.1.1.7). Catalysed by diaminopimelate epimerase: dapF (KYT87_28605).
meso-2,6-Diaminoheptanedioate => L-Lysine. meso-2,6-Diaminoheptanedioate <=> L-Lysine + CO2 (R00451, EC 4.1.1.20). Catalysed by diaminopimelate decarboxylase: lysA (KYT87_17325), lysA (KYT87_29100).
D-Lysine => 6-Amino-2-oxohexanoate. D-Lysine + 2-Oxo acid <=> 6-Amino-2-oxohexanoate + D-Amino acid (R02851, EC 2.6.1.21). Catalysed by D-alanine transaminase: KYT87_28780.
